ethanol degradation IV in an organism or community that the file does not name
Subsystem of 374_genome (pavan-kumar-s/community_modelling), a genome-scale metabolic model of an organism or community that the file does not name. It holds 31 reactions and 2 genes.

reaction | equation | compartment | EC | gene rule | PMID
rxn00006_c0: hydrogen-peroxide:hydrogen-peroxide oxidoreductase | 2 H2O2 => 2 H2O + O2 | cytosol | 1.11.1.6, 1.11.1.21 | NODE_1_427289_429082 | -
rxn00196_c0: 2,5-dioxopentanoate:NADP+ 5-oxidoreductase | H2O + NADP + 2,5-Dioxopentanoate <=> 2 H+ + 2-Oxoglutarate + NADPH | cytosol | 1.2.1.3, 1.1.1.70 | NODE_2_489665_488328 | -
rxn00427_c0: methanol:hydrogen-peroxide oxidoreductase | H2O2 + Methanol => 2 H2O + Formaldehyde | cytosol | 1.11.1.6, 1.11.1.21 | NODE_1_427289_429082 | -
rxn00506_c0: Acetaldehyde:NAD+ oxidoreductase | H2O + NAD + Acetaldehyde => 2 H+ + NADH + Acetate | cytosol | 1.2.1.3, 1.1.1.70 | NODE_2_489665_488328 | -
rxn00175_c0: Acetate:CoA ligase (AMP-forming) | ATP + CoA + Acetate => H+ + AMP + PPi + Acetyl-CoA | cytosol | 6.2.1.1 | - | -
rxn00226_c0: ATP:acetate adenylyltransferase | ATP + Acetate => PPi + Acetyl adenylate | cytosol | 6.2.1.1 | - | -
rxn00176_c0: acetyl adenylate:CoA acetyltransferase | CoA + Acetyl adenylate => H+ + AMP + Acetyl-CoA | cytosol | 6.2.1.1 | - | -
rxn00653_c0: 3-aminopropanal:NAD+ oxidoreductase | 2 H+ + NADH + beta-Alanine <=> H2O + NAD + 3-Aminopropanal | cytosol | 1.2.1.3, 1.1.1.70 | NODE_2_489665_488328 | -
rxn01286_c0: D-Glyceraldehyde:NAD+ oxidoreductase | H2O + NAD + D-Glyceraldehyde => 2 H+ + NADH + Glycerate | cytosol | 1.2.1.3, 1.1.1.70 | NODE_2_489665_488328 | -
rxn01459_c0: 4-Aminobutyraldehyde:NAD+ oxidoreductase | H2O + NADP + 4-Aminobutanal => 2 H+ + NADPH + GABA | cytosol | 1.2.1.3, 1.1.1.70 | NODE_2_489665_488328 | -
rxn01851_c0: 4-aminobutanal:NAD+ 1-oxidoreductase | H2O + NAD + 4-Aminobutanal => 2 H+ + NADH + GABA | cytosol | 1.2.1.3, 1.1.1.70 | NODE_2_489665_488328 | -
rxn01937_c0: Indole-3-acetaldehyde:NAD+ oxidoreductase | H2O + NAD + Indoleacetaldehyde <=> 2 H+ + NADH + Indoleacetate | cytosol | 1.2.1.3, 1.1.1.70 | NODE_2_489665_488328 | -
rxn02106_c0: 2-Propyn-1-al:NAD+ oxidoreductase | H2O + NAD + 2-Propyn-1-al <=> 2 H+ + NADH + Propynoate | cytosol | 1.2.1.3, 1.1.1.70 | NODE_2_489665_488328 | -
rxn02122_c0: D-Glucuronolactone:NAD+ oxidoreductase | 2 H2O + NAD + Glucurone => 3 H+ + NADH + D-Glucarate | cytosol | 1.2.1.3, 1.1.1.70 | NODE_2_489665_488328 | -
rxn02350_c0: 4-Trimethylammoniobutanal:NAD+ 1-oxidoreductase | H2O + NAD + 4-Trimethylammoniobutanal <=> 2 H+ + NADH + gamma-butyrobetaine | cytosol | 1.2.1.3, 1.1.1.70 | NODE_2_489665_488328 | -
rxn02364_c0: 3,4-Dihydroxyphenylacetaldehyde:NAD+ oxidoreductase | H2O + NAD + Protocatechuatealdehyde <=> 2 H+ + NADH + Homoprotocatechuate | cytosol | 1.2.1.3, 1.1.1.70 | NODE_2_489665_488328 | -
rxn02729_c0: (S)-Methylmalonate semialdehyde:NAD+ oxidoreductase | H2O + NAD + 3-Oxo-2-methylpropanoate <=> 2 H+ + NADH + Methylmalonate | cytosol | 1.2.1.3, 1.1.1.70 | NODE_2_489665_488328 | -
rxn02853_c0: Imidazole acetaldehyde:NAD+ oxidoreductase | H2O + NAD + Imidazole acetaldehyde <=> 2 H+ + NADH + 4-Imidazoleacetate | cytosol | 1.2.1.3, 1.1.1.70 | NODE_2_489665_488328 | -
rxn03106_c0: 3alpha,7alpha-Dihydroxy-5beta-cholestan-26-al:NAD+ oxidoreductase | H2O + NAD + 3alpha,7alpha-Dihydroxy-5beta-cholestan-26-al <=> 2 H+ + NADH + 3alpha,7alpha-Dihydroxy-5beta-cholestanate | cytosol | 1.2.1.3, 1.1.1.70 | NODE_2_489665_488328 | -
rxn03335_c0: 3,4-Dihydroxymandelaldehyde:NAD+ oxidoreductase | H2O + NAD + 3,4-Dihydroxymandelaldehyde <=> 2 H+ + NADH + Dihydroxymandelic acid | cytosol | 1.2.1.3, 1.1.1.70 | NODE_2_489665_488328 | -
rxn03343_c0: 3-Methoxy-4-hydroxyphenylglycolaldehyde:NAD+ oxidoreductase | H2O + NAD + 3-Methoxy-4-hydroxyphenylglycolaldehyde <=> 2 H+ + NADH + Vanillylmandelic acid | cytosol | 1.2.1.3, 1.1.1.70 | NODE_2_489665_488328 | -
rxn03354_c0: 5-Hydroxyindoleacetaldehyde:NAD+ oxidoreductase | H2O + NAD + 5-Hydroxyindoleacetaldehyde <=> 2 H+ + NADH + 5-Hydroxyindoleacetate | cytosol | 1.2.1.3, 1.1.1.70 | NODE_2_489665_488328 | -
rxn03423_c0: N4-Acetylaminobutanal:NAD+ oxidoreductase | H2O + NAD + N4-Acetylaminobutanal <=> 2 H+ + NADH + 4-Acetamidobutanoate | cytosol | 1.2.1.3, 1.1.1.70 | NODE_2_489665_488328 | -
rxn03598_c0: Chloroacetaldehyde:NAD+ oxidoreductase | H2O + NAD + 2-Chloroethanal <=> 2 H+ + NADH + Chloroacetic acid | cytosol | 1.2.1.3, 1.1.1.70 | NODE_2_489665_488328 | -
rxn04234_c0: Aldehyde:NAD+ oxidoreductase | H2O + NAD + Perillaldehyde <=> 2 H+ + NADH + Perillic acid | cytosol | 1.2.1.3, 1.1.1.70 | NODE_2_489665_488328 | -
rxn09975_c0: 1-octanal dehydrogenase (NAD+) | H2O + NAD + octanal <=> 2 H+ + NADH + octanoate | cytosol | 1.2.1.3, 1.1.1.70 | NODE_2_489665_488328 | -
rxn19124_c0: fatty aldehyde dehydrogenase | H2O + NAD + 1-Octanal <=> 2 H+ + NADH + octanoate | cytosol | 1.2.1.3, 1.1.1.70 | NODE_2_489665_488328 | -
rxn11962_c0: Hydorogen-peroxide:hydrogen-peroxide oxidoreductase | 4 O2 + 2 3-Hydroxyanthranilate => 2 H2O2 + 2 H+ + 2 O2- + Cinnavalininate | cytosol | 1.11.1.6, 1.11.1.21 | NODE_1_427289_429082 | -
rxn31363_c0: aldehyde dehydrogenase, putative / antiquitin, putative | H2O + NADP + Acetaldehyde => 2 H+ + NADPH + Acetate | cytosol | 1.2.1.3, 1.1.1.70 | NODE_2_489665_488328 | -
rxn33160_c0: 3-Butyn-1-al:NAD+ oxidoreductase | H2O + NAD + 3-Butyn-1-al <=> 2 H+ + NADH + 3-Butynoate | cytosol | 1.2.1.3, 1.1.1.70 | NODE_2_489665_488328 | -
rxn38862_c0: ALDEHYDE DEHYDROGENASE | H2O + NAD + 2-Oxopropanal => 2 H+ + NADH + Pyruvate | cytosol | 1.2.1.3, 1.1.1.70 | NODE_2_489665_488328 | -